KBase model GCF_000238215.1: Glutathione metabolism
Organism: Tannerella forsythia 92A2
3 reactions and 4 genes.
The model file names no subsystems; reactions are grouped by the subsystem or pathway that their identifiers have in BiGG, VMH, KEGG or MetaCyc, so a group may be only a fragment of its pathway.

- H2O + Cys-Gly ⇌ Glycine + L-Cysteine in the cytosol. L-cysteinylglycine dipeptidase (EC 3.4.11.1, 3.4.11.2, 3.4.11.23), encoded by map or (BFO_RS10455 and BFO_RS04540).
- L-Glutamate + Cys-Gly → H2O + GSH in the cytosol. glutathione gamma-glutamylaminopeptidase (EC 2.3.2.2, 3.4.19.13), no gene assigned.
- H2O2 + 2 GSH → 2 H2O + Oxidized glutathione in the cytosol. Glutathione:hydrogen-peroxide oxidoreductase (EC 1.11.1.9), encoded by BFO_RS05795.